One subsystem of AGORA2 Enterococcus faecium E3346, a genome-scale metabolic model of Enterococcus faecium E3346, version 2.01: 11 reactions and 11 genes.

1. N-Acetylglucosamine Kinase, EC 2.7.1.59
   N-acetyl-D-glucosamine + ATP -> N-acetyl-D-glucosamine 6-phosphate(2-) + ADP + H+  (cytosol)
   Rhea 17420; KEGG R01201; MetaNetX MNXR95249

2. N-Acetylglucosamine-6-Phosphate Deacetylase, EC 3.5.1.25
   N-acetyl-D-glucosamine 6-phosphate(2-) + H2O -> Acetate + D-Glucosamine 6-phosphate  (cytosol)
   Genes: OKQ_RS06850
   Rhea 22939; KEGG R02059; MetaNetX MNXR95528

3. Glucosamine-6-Phosphate Deaminase, EC 3.5.99.6
   D-Glucosamine 6-phosphate + H2O -> D-Fructose 6-phosphate + Ammonium  (cytosol)
   Genes: OKQ_RS16575
   Rhea 12175; KEGG R00765; MetaNetX MNXR99905

4. Glutamine-Fructose-6-Phosphate Transaminase, EC 2.6.1.16
   D-Fructose 6-phosphate + L-glutamine -> D-Glucosamine 6-phosphate + L-glutamate  (cytosol)
   Genes: 1138925.3.602.peg
   MetaNetX MNXR100107

5. N-acetylmannosamine 6-phosphate epimerase, EC 5.1.3.9
   N-acetyl-D-mannosamine 6-phosphate(2-) <-> N-acetyl-D-glucosamine 6-phosphate(2-)  (cytosol)
   Genes: OKQ_RS08290
   MetaNetX MNXR81674

6. N-Acetyl-D-Mannosamine Kinase, EC 2.7.1.60
   N-acetyl-D-mannosamine + ATP -> N-acetyl-D-mannosamine 6-phosphate(2-) + ADP + H+  (cytosol)
   Genes: OKQ_RS10440
   Rhea 25256; KEGG R02705; MetaNetX MNXR95805

7. UDP-N-Acetylglucosamine Diphosphorylase, EC 2.7.7.23
   N-Acetyl-D-glucosamine 1-phosphate + H+ + UTP -> Diphosphate + UDP-N-acetyl-alpha-D-glucosamine(2-)  (cytosol)
   Genes: 1138925.3.2312_5_4.peg
   MetaNetX MNXR105033

8. UDP-N-acetylglucosamine 2-epimerase, EC 5.1.3.14
   UDP-N-acetyl-alpha-D-glucosamine(2-) <-> UDP-N-acetyl-D-mannosamine  (cytosol)
   MetaNetX MNXR55976

9. beta-1,4-N-acetylmannosaminyltransferase, EC 2.4.1.187
   UDP-N-acetyl-D-mannosamine + Undecaprenyl diphospho N-acetyl-glucosamine <-> N-Acetyl-beta-D-mannosaminyl-1,4-N-acetyl-D- glucosaminyldiphosphoundecaprenol + H+ + UDP  (cytosol)
   MetaNetX MNXR71097

10. UDP-N-Acetylglucosamine 4-Epimerase, EC 5.1.3.7
   UDP-N-acetyl-alpha-D-glucosamine(2-) <-> UDP-N-acetyl-D-galactosamine(2-)  (cytosol)
   Genes: OKQ_RS09445 or OKQ_RS15325 or OKQ_RS10070
   MetaNetX MNXR55978

11. UDP-N-acetylglucosamine 1-carboxyvinyltransferase (EC 2.5.1.7)
   Phosphoenolpyruvate + UDP-N-acetyl-alpha-D-glucosamine(2-) <-> phosphate + UDP-N-acetyl-3-O-(1-carboxyvinyl)-D-glucosamine  (cytosol)
   Genes: OKQ_RS10460 or OKQ_RS14665
   MetaNetX MNXR55980

Subsystem: Aminosugar metabolism